One subsystem of 2702.453 (emmamglass/bacterialvaginosis_interactions), a genome-scale metabolic model of Gardnerella vaginalis: 3 reactions and 3 genes.
The model file names no subsystems; reactions are grouped by the subsystem or pathway that their identifiers have in BiGG, VMH, KEGG or MetaCyc, so a group may be only a fragment of its pathway.
Gene identifiers with a prefix, such as tjr:TherJR_0688, appear to be sequence matches in KEGG and can belong to other species.

1. Reduced Ferredoxin:Acetylene Oxidoreductase (Atp-Hydrolysing), EC 1.18.6.1
   Ethyne + H2O + ATP + H+ + Reducedferredoxin ⇌ Ethylene + ADP + Phosphate + Oxidizedferredoxin  (cytosol)
   Genes: tjr:TherJR_0688 or mdv:C5Q96_04625

2. cis-3-Chloro-2-propene-1-ol:NAD+ oxidoreductase, EC 1.1.1.1
   cis-3-Chloro-2-propene-1-ol + NAD ⇌ cis-3-Chloroallyl aldehyde + NADH + H+  (cytosol)
   Genes: gva:HMPREF0424_0254

3. rxn04782, EC 4.1.1.-
   H+ + 3-Oxopropanoate ⇌ CO2 + Acetaldehyde  (cytosol)

Subsystem: Chloroalkane and chloroalkene degradation